# beta-Lactam resistance - Streptococcus pyogenes SSI-1 (serotype M3)
KEGG pathway sps01501
Organism: Streptococcus pyogenes SSI-1 (serotype M3) (Prokaryotes > Bacteria > Bacilli > Streptococcus)
Genes are placed on KEGG's reference pathway by orthology. The organism may not use every step.
Class: Human Diseases > Drug resistance: antimicrobial

## Interactions and regulation (reference wiring, genes placed by orthology)
- Key: -> activation, -| inhibition, => induced expression, =| repressed expression, --- binding, -+- dissociation, ..> indirect effect, -/- lost interaction, ... state change.
- SPs0010 [ampC] -| beta-Lactam antibiotics
- beta-Lactam antibiotics -| SPs0472 [mrcA]; SPs0075 [pbp1b]; SPs1756 [pbp2A]; SPs0461 [pbp2X]
- beta-Lactam antibiotics -> SPs0221 [oppA] group (SPs0221 [oppA], SPs0222 [oppB], SPs0223 [oppC], SPs0224 [oppD], SPs0225 [oppF]) (indirect effect)

## Genes
- SPs0010: hypothetical protein [K01467; EC 3.5.2.6]
- SPs0221: putative oligopeptidepermease [K15580]
- SPs0222: putative oligopeptidepermease [K15581]
- SPs0223: putative oligopeptidepermease [K15582]
- SPs0224: putative oligopeptidepermease [K15583]
- SPs0225: putative oligopeptidepermease [K10823]
- SPs0472: putative penicillin-binding protein 1a [K05366; EC 2.4.99.28, 3.4.16.4]
- SPs0075: putative penicillin-binding protein 1b [K03693]
- SPs1756: putative penicillin-binding protein 2a [K12555; EC 2.4.99.28, 3.4.16.4]
- SPs0461: putative penicillin binding protein 2X [K12556]
